One subsystem of Path2Models BMID000000141516, a genome-scale metabolic model of Kocuria rhizophila (strain ATCC 9341 / DSM 348 / NBRC 103217 / DC2201): 24 reactions and 25 genes.
The model assigns no subsystems; reactions are grouped by the KEGG pathway of their KEGG reaction, so a group may be only a fragment of its pathway. Arrows are two-way because the pipeline did not curate directions.

reaction | equation | compartment | EC | gene rule | PMID
Acetyl-CoA:acetyl-CoA C-acetyltransferase | CoA + acetoacetyl-CoA(4-) <=> 2 acetyl-CoA(4-) | intracellular | 2.3.1.16, 2.3.1.9 | KRH_02360 or KRH_16760 | -
3-Oxopropanoate:NAD+ oxidoreductase (decarboxylating, CoA-acetylating) | CoA + 3-oxopropanoate + NAD(+) <=> NADH(2-) + CO(2) + acetyl-CoA(4-) | intracellular | 1.2.1.-, 1.2.1.18, 1.2.1.27 | KRH_16540 or KRH_23280 | -
3-Oxopropanoate:NADP+ oxidoreductase (decarboxylating, CoA-acetylating) | CO(2) + acetyl-CoA(4-) + NADPH <=> CoA + 3-oxopropanoate + NADP(+) | intracellular | 1.2.1.-, 1.2.1.18 | KRH_16540 or KRH_23280 | -
beta-alanine:2-oxoglutarate aminotransferase | 3-oxopropanoate + L-glutamate <=> beta-alanine zwitterion + 2-oxoglutarate | intracellular | 2.6.1.19, 2.6.1.55 | KRH_23290 or KRH_19490 or MetaCyc_GJ8F_2002_MONOMER | -
L-Alanine:3-oxopropanoate aminotransferase | 3-oxopropanoate + L-alanine zwitterion <=> beta-alanine zwitterion + pyruvate | intracellular | 2.6.1.18 | KRH_19490 or KRH_23290 | -
(2S,3R)-3-hydroxybutane-1,2,3-tricarboxylate pyruvate-lyase (succinate-forming) | pyruvate + succinate(2-) <=> (2S,3R)-3-hydroxybutane-1,2,3-tricarboxylate | intracellular | 4.1.3.30 | KRH_15310 or MetaCyc_GJ8F_1568_MONOMER | -
(2S,3R)-3-Hydroxybutane-1,2,3-tricarboxylate hydro-lyase | (2S,3R)-3-hydroxybutane-1,2,3-tricarboxylate <=> (Z)-but-2-ene-1,2,3-tricarboxylate + H2O | intracellular | 4.2.1.99 | - | -
2-Hydroxybutane-1,2,3-tricarboxylate hydro-lyase | (2R,3S)-2-methylcitrate <=> (Z)-but-2-ene-1,2,3-tricarboxylate + H2O | intracellular | 4.2.1.79 | KRH_15300 | -
3-oxopropanoate:NADP+ oxidoreductase (CoA-malonylating) | H(+) + malonyl-CoA(5-) + NADPH <=> CoA + 3-oxopropanoate + NADP(+) | intracellular | 1.2.1.-, 1.2.1.18, 1.2.1.75 | KRH_16540 or KRH_23280 | -
Acetyl-CoA:carbon-dioxide ligase (ADP-forming) | H(+) + malonyl-CoA(5-) + ADP + phosphate <=> acetyl-CoA(4-) + ATP + bicarbonate | intracellular | 6.4.1.2 | KRH_16980 or KRH_21140 or KRH_22760 | -
Propanoyl-CoA:carbon-dioxide ligase (ADP-forming) | H(+) + (S)-methylmalonyl-CoA(5-) + ADP + phosphate <=> ATP + bicarbonate + propionyl-CoA(4-) | intracellular | 6.4.1.3 | KRH_16840 | -
(S)-Methylmalonate semialdehyde:NAD+ oxidoreductase (CoA-propanoylating) | CoA + NAD(+) + (S)-methylmalonate semialdehyde <=> NADH(2-) + CO(2) + propionyl-CoA(4-) | intracellular | 1.2.1.27 | KRH_16540 or KRH_23280 | -
3-Oxopropanoate:NAD+ oxidoreductase (decarboxylating, CoA-acetylating) | H(+) + NADH(2-) + (R)-methylmalonyl-CoA(5-) <=> CoA + NAD(+) + (S)-methylmalonate semialdehyde | intracellular | 1.2.1.18 | KRH_16540 or KRH_23280 | -
2-Hydroxybutyrate:NAD+ oxidoreductase | H(+) + NADH(2-) + 2-oxobutanoate <=> 2-hydroxybutyrate + NAD(+) | intracellular | 1.1.1.27 | KRH_05010 | -
Propane-1,3-diol:NAD+ 1-oxidoreductase | H(+) + NADH(2-) + propanal <=> propan-1-ol + NAD(+) | intracellular | 1.1.1.1, 1.1.1.202 | - | -
propanoyl-CoA:phosphate propanoyltransferase | CoA + propanoyl phosphate <=> propionyl-CoA(4-) + phosphate | intracellular | 2.3.1.8, 2.3.1.n10 | KRH_01510 | -
Propionyladenylate:CoA propionyltransferase | H(+) + AMP + propionyl-CoA(4-) <=> CoA + propanoyl-AMP(1-) | intracellular | 6.2.1.1, 6.2.1.17 | KRH_15280 or KRH_01830 or KRH_04560 | -
ATP:propanoate adenylyltransferase | H(+) + ATP + propionate <=> diphosphate(3-) + propanoyl-AMP(1-) | intracellular | 2.8.3.1, 6.2.1.1, 6.2.1.17 | KRH_15280 or KRH_01830 or KRH_04560 | -
propanoyl-CoA:oxaloacetate C-propanoyltransferase (thioester-hydrolysing, 1-carboxyethyl-forming) | H2O + oxaloacetate + propionyl-CoA(4-) <=> H(+) + (2R,3S)-2-methylcitrate + CoA | intracellular | 2.3.3.5, 4.1.3.31 | KRH_15320 | -
Propanoyl-CoA:(acceptor) 2,3-oxidoreductase | Electron-transferring flavoprotein + propionyl-CoA(4-) <=> a reduced electron-transfer flavoprotein + acryloyl-CoA(4-) | intracellular | 1.3.8.7, 1.3.99.3 | KRH_20400 | -
3-Hydroxypropionyl-CoA hydro-lyase | H2O + acryloyl-CoA(4-) <=> 3-hydroxypropanoyl-CoA(4-) | intracellular | 4.2.1.116, 4.2.1.17 | KRH_01700 | -
ATP:propanoate phosphotransferase | ATP + propionate <=> propanoyl phosphate + ADP | intracellular | 2.7.2.1, 2.7.2.15 | KRH_01500 | -
Succinate:CoA ligase (ADP-forming) | ADP + phosphate + succinyl-CoA(5-) <=> CoA + succinate(2-) + ATP | intracellular | 6.2.1.4, 6.2.1.5 | KRH_18170 or KRH_18180 | -
Succinate:CoA ligase (GDP-forming) | H(+) + CoA + succinate(2-) + GTP <=> GDP(2-) + phosphate + succinyl-CoA(5-) | intracellular | 6.2.1.4 | KRH_18170 or KRH_18180 | -

Genes: KRH_18170, KRH_18180, KRH_02360, KRH_16760, KRH_16840, KRH_16540, KRH_23280, KRH_01700, KRH_23290, KRH_19490, MetaCyc_GJ8F_2002_MONOMER, KRH_01510, KRH_15300, KRH_15280, KRH_01830, KRH_04560, KRH_01500, KRH_15310, MetaCyc_GJ8F_1568_MONOMER, KRH_15320, KRH_20400, KRH_05010, KRH_16980, KRH_21140, KRH_22760

Subsystem: Propanoate metabolism